SRR9274674.asm1 (Gibbons-Lab/2021_microbiome_course_data): Fructose and mannose metabolism
Organism: an organism or community that the file does not name
8 reactions and 11 genes.
The model file names no subsystems; reactions are grouped by the subsystem or pathway that their identifiers have in BiGG, VMH, KEGG or MetaCyc, so a group may be only a fragment of its pathway.

- ATP + D-Galactose → ADP + D-Galactose 6-phosphate + H+ in the cytosol. A6PAG, encoded by k141_68_95.
- ATP + Beta D-Galactose → ADP + D-Galactose 6-phosphate + H+ in the cytosol. A6PAG2, encoded by k141_68_95.
- CTP + D-Fructose 6-phosphate → CDP + D-Fructose 1,6-bisphosphate + H+ in the cytosol. CD6P, encoded by k141_296_76.
- D-Fructose 1-phosphate ⇌ Dihydroxyacetone phosphate + D-Glyceraldehyde in the cytosol. D Fructose 1 phosphate D glyceraldehyde 3 phosphate lyase (EC 4.1.2.13), encoded by k141_136_15.
- D-Fructose 6-phosphate + ITP → D-Fructose 1,6-bisphosphate + H+ + IDP in the cytosol. ID6P, encoded by k141_296_76.
- GTP + H+ + D-Mannose 1-phosphate → GDP-D-mannose + Diphosphate in the cytosol. Mannose 1 phosphate guanylyltransferase (EC 2.7.7.13), encoded by k141_116_13 or k141_179_22 or k141_300_8 or k141_380_10.
- NAD+ + D-Sorbitol → D-Fructose + H+ + NADH in the cytosol. D sorbitol dehydrogenase  D fructose producing (EC 1.1.1.14, 1.1.1.15), encoded by k141_135_296 or k141_161_4 or k141_441_239 or k141_449_13.
- D-Fructose 6-phosphate + UTP → D-Fructose 1,6-bisphosphate + H+ + UDP in the cytosol. UTP:D-fructose-6-phosphate 1-phosphotransferase EC:2.7.1.11, encoded by k141_296_76.

Genes: k141_68_95, k141_296_76, k141_136_15, k141_116_13, k141_179_22, k141_300_8, k141_380_10, k141_135_296, k141_161_4, k141_441_239, k141_449_13